Fatty acid metabolism - Streptococcus urinalis
KEGG pathway surn01212
Organism: Streptococcus urinalis (Prokaryotes > Bacteria > Bacilli > Streptococcus)
Projected from a reference pathway through KEGG orthologs, so not all of it need apply to this organism.
Class: Pathway map

Fatty acid biosynthesis, elongation (module M00083, complete in this genome)
(1) Acetyl-[acyl-carrier protein] + Malonyl-[acyl-carrier protein] => Acetoacetyl-[acp]. Acetyl-[acyl-carrier protein] + Malonyl-[acyl-carrier protein] <=> Acetoacetyl-[acp] + CO2 + Acyl-carrier protein (R04355, EC 2.3.1.179). Catalysed by 3-oxoacyl-[acyl-carrier-protein] synthase II: fabF (NCTC13766_01731).
(2) Acetoacetyl-[acp] => (3R)-3-Hydroxybutanoyl-[acyl-carrier protein]. (3R)-3-Hydroxybutanoyl-[acyl-carrier protein] + NADP+ <=> Acetoacetyl-[acp] + NADPH + H+ (R04533, EC 1.1.1.100). Catalysed by 3-oxoacyl-[acyl-carrier protein] reductase: fabG_3 (NCTC13766_01660), fabG1 (NCTC13766_01732).
(3) (3R)-3-Hydroxybutanoyl-[acyl-carrier protein] => But-2-enoyl-[acyl-carrier protein]. (3R)-3-Hydroxybutanoyl-[acyl-carrier protein] <=> But-2-enoyl-[acyl-carrier protein] + H2O (R04428, EC 4.2.1.59). Catalysed by 3-hydroxyacyl-[acyl-carrier-protein] dehydratase: fabZ (NCTC13766_01729).
(4) But-2-enoyl-[acyl-carrier protein] => Butyryl-[acp]. Butyryl-[acp] + NAD+ <=> But-2-enoyl-[acyl-carrier protein] + NADH + H+ (R04429, EC 1.3.1.9). Catalysed by enoyl-[acyl-carrier protein] reductase II: fabK (NCTC13766_01734).
(5) Butyryl-[acp] + Malonyl-[acyl-carrier protein] => 3-Oxohexanoyl-[acp]. Butyryl-[acp] + Malonyl-[acyl-carrier protein] <=> 3-Oxohexanoyl-[acp] + CO2 + Acyl-carrier protein (R04952, EC 2.3.1.179). Catalysed by 3-oxoacyl-[acyl-carrier-protein] synthase II: fabF.
(6) 3-Oxohexanoyl-[acp] => (3R)-3-Hydroxyhexanoyl-[acyl-carrier protein]. (3R)-3-Hydroxyhexanoyl-[acyl-carrier protein] + NADP+ <=> 3-Oxohexanoyl-[acp] + NADPH + H+ (R04953, EC 1.1.1.100). Catalysed by 3-oxoacyl-[acyl-carrier protein] reductase: fabG_3, fabG1.
(7) (3R)-3-Hydroxyhexanoyl-[acyl-carrier protein] => trans-Hex-2-enoyl-[acp]. (3R)-3-Hydroxyhexanoyl-[acyl-carrier protein] <=> trans-Hex-2-enoyl-[acp] + H2O (R04954, EC 4.2.1.59). Catalysed by 3-hydroxyacyl-[acyl-carrier-protein] dehydratase: fabZ.
(8) trans-Hex-2-enoyl-[acp] => Hexanoyl-[acp]. Hexanoyl-[acp] + NAD+ <=> trans-Hex-2-enoyl-[acp] + NADH + H+ (R04955, EC 1.3.1.9). Catalysed by enoyl-[acyl-carrier protein] reductase II: fabK.
(9) Hexanoyl-[acp] + Malonyl-[acyl-carrier protein] => 3-Oxooctanoyl-[acp]. Hexanoyl-[acp] + Malonyl-[acyl-carrier protein] <=> 3-Oxooctanoyl-[acp] + CO2 + Acyl-carrier protein (R04957, EC 2.3.1.179). Catalysed by 3-oxoacyl-[acyl-carrier-protein] synthase II: fabF.
(10) 3-Oxooctanoyl-[acp] => (3R)-3-Hydroxyoctanoyl-[acyl-carrier protein]. (3R)-3-Hydroxyoctanoyl-[acyl-carrier protein] + NADP+ <=> 3-Oxooctanoyl-[acp] + NADPH + H+ (R04536, EC 1.1.1.100). Catalysed by 3-oxoacyl-[acyl-carrier protein] reductase: fabG_3, fabG1.
(11) (3R)-3-Hydroxyoctanoyl-[acyl-carrier protein] => trans-Oct-2-enoyl-[acp]. (3R)-3-Hydroxyoctanoyl-[acyl-carrier protein] <=> trans-Oct-2-enoyl-[acp] + H2O (R04537, EC 4.2.1.59). Catalysed by 3-hydroxyacyl-[acyl-carrier-protein] dehydratase: fabZ.
(12) trans-Oct-2-enoyl-[acp] => Octanoyl-[acp]. Octanoyl-[acp] + NAD+ <=> trans-Oct-2-enoyl-[acp] + NADH + H+ (R04958, EC 1.3.1.9). Catalysed by enoyl-[acyl-carrier protein] reductase II: fabK.
(13) Octanoyl-[acp] + Malonyl-[acyl-carrier protein] => 3-Oxodecanoyl-[acp]. Octanoyl-[acp] + Malonyl-[acyl-carrier protein] <=> 3-Oxodecanoyl-[acp] + CO2 + Acyl-carrier protein (R04960, EC 2.3.1.179). Catalysed by 3-oxoacyl-[acyl-carrier-protein] synthase II: fabF.
(14) 3-Oxodecanoyl-[acp] => (3R)-3-Hydroxydecanoyl-[acyl-carrier protein]. (3R)-3-Hydroxydecanoyl-[acyl-carrier protein] + NADP+ <=> 3-Oxodecanoyl-[acp] + NADPH (R04534, EC 1.1.1.100). Catalysed by 3-oxoacyl-[acyl-carrier protein] reductase: fabG_3, fabG1.
(15) (3R)-3-Hydroxydecanoyl-[acyl-carrier protein] => trans-Dec-2-enoyl-[acp]. (3R)-3-Hydroxydecanoyl-[acyl-carrier protein] <=> trans-Dec-2-enoyl-[acp] + H2O (R04535, EC 4.2.1.59). Catalysed by 3-hydroxyacyl-[acyl-carrier-protein] dehydratase: fabZ.
(16) trans-Dec-2-enoyl-[acp] => Decanoyl-[acp]. Decanoyl-[acp] + NAD+ <=> trans-Dec-2-enoyl-[acp] + NADH + H+ (R04961, EC 1.3.1.9). Catalysed by enoyl-[acyl-carrier protein] reductase II: fabK.
(17) Decanoyl-[acp] + Malonyl-[acyl-carrier protein] => 3-Oxododecanoyl-[acp]. Decanoyl-[acp] + Malonyl-[acyl-carrier protein] <=> 3-Oxododecanoyl-[acp] + CO2 + Acyl-carrier protein (R04963, EC 2.3.1.179). Catalysed by 3-oxoacyl-[acyl-carrier-protein] synthase II: fabF.
(18) 3-Oxododecanoyl-[acp] => (3R)-3-Hydroxydodecanoyl-[acyl-carrier protein]. (3R)-3-Hydroxydodecanoyl-[acyl-carrier protein] + NADP+ <=> 3-Oxododecanoyl-[acp] + NADPH + H+ (R04964, EC 1.1.1.100). Catalysed by 3-oxoacyl-[acyl-carrier protein] reductase: fabG_3, fabG1.
(19) (3R)-3-Hydroxydodecanoyl-[acyl-carrier protein] => trans-Dodec-2-enoyl-[acp]. (3R)-3-Hydroxydodecanoyl-[acyl-carrier protein] <=> trans-Dodec-2-enoyl-[acp] + H2O (R04965, EC 4.2.1.59). Catalysed by 3-hydroxyacyl-[acyl-carrier-protein] dehydratase: fabZ.
(20) trans-Dodec-2-enoyl-[acp] => Dodecanoyl-[acyl-carrier protein]. Dodecanoyl-[acyl-carrier protein] + NAD+ <=> trans-Dodec-2-enoyl-[acp] + NADH + H+ (R04724, EC 1.3.1.9). Catalysed by enoyl-[acyl-carrier protein] reductase II: fabK.
(21) Dodecanoyl-[acyl-carrier protein] + Malonyl-[acyl-carrier protein] => 3-Oxotetradecanoyl-[acp]. Dodecanoyl-[acyl-carrier protein] + Malonyl-[acyl-carrier protein] <=> 3-Oxotetradecanoyl-[acp] + CO2 + Acyl-carrier protein (R04726, EC 2.3.1.179). Catalysed by 3-oxoacyl-[acyl-carrier-protein] synthase II: fabF.
(22) 3-Oxotetradecanoyl-[acp] => (3R)-3-Hydroxytetradecanoyl-[acyl-carrier protein]. (3R)-3-Hydroxytetradecanoyl-[acyl-carrier protein] + NADP+ <=> 3-Oxotetradecanoyl-[acp] + NADPH + H+ (R04566, EC 1.1.1.100). Catalysed by 3-oxoacyl-[acyl-carrier protein] reductase: fabG_3, fabG1.
(23) (3R)-3-Hydroxytetradecanoyl-[acyl-carrier protein] => trans-Tetradec-2-enoyl-[acp]. (3R)-3-Hydroxytetradecanoyl-[acyl-carrier protein] <=> trans-Tetradec-2-enoyl-[acp] + H2O (R04568, EC 4.2.1.59). Catalysed by 3-hydroxyacyl-[acyl-carrier-protein] dehydratase: fabZ.
(24) trans-Tetradec-2-enoyl-[acp] => Tetradecanoyl-[acp]. Tetradecanoyl-[acp] + NAD+ <=> trans-Tetradec-2-enoyl-[acp] + NADH + H+ (R04966, EC 1.3.1.9). Catalysed by enoyl-[acyl-carrier protein] reductase II: fabK.
(25) Tetradecanoyl-[acp] + Malonyl-[acyl-carrier protein] => 3-Oxohexadecanoyl-[acp]. Tetradecanoyl-[acp] + Malonyl-[acyl-carrier protein] <=> 3-Oxohexadecanoyl-[acp] + CO2 + Acyl-carrier protein (R04968, EC 2.3.1.179). Catalysed by 3-oxoacyl-[acyl-carrier-protein] synthase II: fabF.
(26) 3-Oxohexadecanoyl-[acp] => (3R)-3-Hydroxypalmitoyl-[acyl-carrier protein]. (3R)-3-Hydroxypalmitoyl-[acyl-carrier protein] + NADP+ <=> 3-Oxohexadecanoyl-[acp] + NADPH + H+ (R04543, EC 1.1.1.100). Catalysed by 3-oxoacyl-[acyl-carrier protein] reductase: fabG_3, fabG1.
(27) (3R)-3-Hydroxypalmitoyl-[acyl-carrier protein] => trans-Hexadec-2-enoyl-[acp]. (3R)-3-Hydroxypalmitoyl-[acyl-carrier protein] <=> trans-Hexadec-2-enoyl-[acp] + H2O (R04544, EC 4.2.1.59). Catalysed by 3-hydroxyacyl-[acyl-carrier-protein] dehydratase: fabZ.
(28) trans-Hexadec-2-enoyl-[acp] => Hexadecanoyl-[acp]. Hexadecanoyl-[acp] + NAD+ <=> trans-Hexadec-2-enoyl-[acp] + NADH + H+ (R04969, EC 1.3.1.9). Catalysed by enoyl-[acyl-carrier protein] reductase II: fabK.

Fatty acid biosynthesis, initiation (module M00082, complete in this genome)
(1) Acetyl-CoA => Malonyl-CoA. ATP + Acetyl-CoA + HCO3- <=> ADP + Orthophosphate + Malonyl-CoA (R00742, EC 6.4.1.2). Catalysed by acetyl-CoA carboxylase, biotin carboxylase subunit: accC (NCTC13766_01728); acetyl-CoA carboxylase carboxyl transferase subunit alpha: accA (NCTC13766_01726); acetyl-CoA carboxylase carboxyl transferase subunit beta: accD (NCTC13766_01727); acetyl-CoA carboxylase biotin carboxyl carrier protein: accB (NCTC13766_01730).
(2) Malonyl-CoA => Malonyl-[acyl-carrier protein]. Malonyl-CoA + Acyl-carrier protein <=> CoA + Malonyl-[acyl-carrier protein] (R01626, EC 2.3.1.39). Catalysed by [acyl-carrier-protein] S-malonyltransferase: fabD (NCTC13766_01733).
(3) From the substrate of step 1: Acetyl-CoA => Acetyl-[acyl-carrier protein]. Reaction R01624. No gene is listed for this step.
(4) Acetyl-[acyl-carrier protein] + Malonyl-[acyl-carrier protein] => Acetoacetyl-[acp]. Reaction R04355 (fabF), as in step 1 of module M00083.
  Alternative to steps 3-4: Acetyl-CoA + Malonyl-[acyl-carrier protein] => Acetoacetyl-[acp]. Acetyl-CoA + Malonyl-[acyl-carrier protein] <=> Acetoacetyl-[acp] + CoA + CO2 (R10707, EC 2.3.1.180). Catalysed by 3-oxoacyl-[acyl-carrier-protein] synthase III: fabH (NCTC13766_01736).

Further reactions
  3-Oxohexanoyl-CoA <=> Butanoyl-CoA + Acetyl-CoA. Acetyl-CoA + Butanoyl-CoA <=> CoA + 3-Oxohexanoyl-CoA (R01177, EC 2.3.1.9). Catalysed by acetyl-CoA C-acetyltransferase: NCTC13766_00503.
  Acetoacetyl-CoA <=> Acetyl-CoA. 2 Acetyl-CoA <=> CoA + Acetoacetyl-CoA (R00238, EC 2.3.1.9). Catalysed by acetyl-CoA C-acetyltransferase: NCTC13766_00503.
  Hexadecanoyl-[acp] => 3-Oxostearoyl-[acp]. Hexadecanoyl-[acp] + Malonyl-[acyl-carrier protein] <=> 3-Oxostearoyl-[acp] + Acyl-carrier protein + CO2 (R07762, EC 2.3.1.179). Catalysed by 3-oxoacyl-[acyl-carrier-protein] synthase II: fabF.
  3-Oxostearoyl-[acp] => (3R)-3-Hydroxyoctadecanoyl-[acyl-carrier protein]. 3-Oxostearoyl-[acp] + NADPH + H+ <=> (3R)-3-Hydroxyoctadecanoyl-[acyl-carrier protein] + NADP+ (R07763, EC 1.1.1.100). Catalysed by 3-oxoacyl-[acyl-carrier protein] reductase: fabG_3, fabG1.
  (3R)-3-Hydroxyoctadecanoyl-[acyl-carrier protein] => (2E)-Octadecenoyl-[acp]. (3R)-3-Hydroxyoctadecanoyl-[acyl-carrier protein] <=> (2E)-Octadecenoyl-[acp] + H2O (R07764, EC 2.3.1.-, 4.2.1.-). Catalysed by 3-hydroxyacyl-[acyl-carrier-protein] dehydratase: fabZ.
  (2E)-Octadecenoyl-[acp] => Octadecanoyl-[acyl-carrier protein]. (2E)-Octadecenoyl-[acp] + NADH + H+ <=> Octadecanoyl-[acyl-carrier protein] + NAD+ (R07765, EC 1.3.1.9). Catalysed by enoyl-[acyl-carrier protein] reductase II: fabK.

Modules complete in this genome
  Fatty acid biosynthesis, initiation (M00082)
  Fatty acid biosynthesis, elongation (M00083)

Related pathways
  Citrate cycle (TCA cycle)
